GCF_001423465 (apachecolab/GEM-Generation-Pipeline): Aromatic Compounds Degradation, Nicotinic acid pathway
Organism: an organism or community that the file does not name
5 reactions and 3 genes.
The model file names no subsystems; reactions are grouped by the subsystem or pathway that their identifiers have in BiGG, VMH, KEGG or MetaCyc, so a group may be only a fragment of its pathway.

1. 6 hydroxynicotinic acid monooxygenase (6HNACMO), EC 1.14.13.114
   6-Hydroxynicotinate + 2 H+ + NADH + O2 => CO2 + 2,5-Dihydroxypyridine + H2O + NAD+  (cytosol)
   Genes: WP_056843687.1

2. 2 5 dihydroxypyridine dioxygenase (PYRDOX), EC 1.13.11.9
   2,5-Dihydroxypyridine + O2 => H+ + N-Formyl maleamic acid  (cytosol)

3. N Formyl maleate deformylase (NFMLDF), EC 3.5.1.106
   H2O + N-Formyl maleamic acid => Formate + H+ + Maleamate  (cytosol)

4. Pyrazinamidase (PYRZAM), EC 3.5.1.107
   H2O + Maleamate => Maleate + Ammonium  (cytosol)
   Genes: WP_056844753.1

5. Maleate cis trans isomerase (MALEI), EC 5.2.1.1
   Maleate <=> Fumarate  (cytosol)
   Genes: WP_056843233.1